One subsystem of filtered-Reactions.tbl (DriesClose/Validation-PaRMMoSaHN), a genome-scale metabolic model of an organism or community that the file does not name: 4 reactions and 4 genes.

1. L-Leucine:2-oxoglutarate aminotransferase, EC 2.6.1.42
   2-Oxoglutarate + L-Leucine <-> L-Glutamate + 4MOP  (cytosol)
   Genes: KMAKEL_03075

2. L-Valine:2-oxoglutarate aminotransferase, EC 2.6.1.42
   2-Oxoglutarate + L-Valine <-> L-Glutamate + 3-Methyl-2-oxobutanoate  (cytosol)
   Genes: KMAKEL_03075

3. L-Isoleucine:2-oxoglutarate aminotransferase, EC 2.6.1.42
   2-Oxoglutarate + L-Isoleucine <-> L-Glutamate + 3MOP  (cytosol)
   Genes: KMAKEL_03075

4. 3-Methylcrotonoyl-CoA:carbon-dioxide ligase (ADP-forming), EC 6.4.1.4
   ATP + H2CO3 + Dimethylacryloyl-CoA -> H+ + ADP + Phosphate + 3-Methylglutaconyl-CoA  (cytosol)
   Genes: KMAKEL_01430 or KMAKEL_15495 or KMAKEL_19630

Genes: KMAKEL_03075, KMAKEL_01430, KMAKEL_15495, KMAKEL_19630

Subsystem: L-leucine degradation I